ModelinRefCondition_sqdg161_c (bgoli/cbmpy-dev): Methylglyoxal Metabolism
Organism: an organism or community that the file does not name
3 reactions.
The model file names no subsystems; reactions are grouped by the subsystem or pathway that their identifiers have in BiGG, VMH, KEGG or MetaCyc, so a group may be only a fragment of its pathway.

reaction | equation | compartment | EC | gene rule | PMID
MGSA: methylglyoxal synthase | Dihydroxyacetone phosphate => Phosphate + Methylglyoxal | cytosol | 4.2.3.3 | - | -
LGTHL: lactoylglutathione lyase | Reduced glutathione + Methylglyoxal <=> (R)-S-Lactoylglutathione | cytosol | 4.4.1.5 | - | -
GLYOX: hydroxyacylglutathione hydrolase | H2O + (R)-S-Lactoylglutathione => H+ + Reduced glutathione + D-Lactate | cytosol | 3.1.2.6 | - | -